RAW264_7_withacetate_lactate (mabouelkheirdepauw/modelwithlactateandacetate): Fatty acid elongation
Organism: Mus musculus
17 reactions and 4 genes.

1. Fatty acyl-CoA desaturase (n-C22:4CoA -> n-C22:5CoA) (DESAT22_1p)
   adrenyl coenzyme A + H+ + NADH + O2 → docosa-4;7;10;13;16-pentaenoyl coenzyme A + 2 H2O + NAD+  (peroxisome)

2. Fatty acyl-CoA desaturase (n-C22:5CoA -> n-C22:6CoA) (DESAT22_2p)
   clupanodonyl CoA + H+ + NADH + O2 → cervonyl coenzyme A + 2 H2O + NAD+  (peroxisome)

3. Fatty-acyl-CoA elongation (n-C20:4CoA) (FAEL204)
   C20:4-CoA + 5 H+ + Malonyl-CoA + 4 NADPH + O2 → adrenyl coenzyme A + CO2 + CoA + 3 H2O + 4 NADP+  (cytoplasm)
   Genes: Elovl4

4. Fatty-acyl-CoA elongation (n-C20:5CoA) (FAEL205)
   5 H+ + Malonyl-CoA + 4 NADPH + O2 + timnodonyl coenzyme A → clupanodonyl CoA + CO2 + CoA + 3 H2O + 4 NADP+  (cytoplasm)
   Genes: Elovl4

5. Fatty acyl CoA synthase  n C80CoA   lumped reaction (FAS80COA_L), EC 2.3.1.86
   Acetyl-CoA + 9 H+ + 3 Malonyl-CoA + 6 NADPH → 3 CO2 + 3 CoA + 3 H2O + 6 NADP+ + Octanoyl-CoA (n-C8:0CoA)  (cytoplasm)
   Genes: Fasn

6. Fatty acyl CoA synthase  n C100CoA (FAS100COA), EC 2.3.1.86
   3 H+ + Malonyl-CoA + 2 NADPH + Octanoyl-CoA (n-C8:0CoA) → CO2 + CoA + Decanoyl-CoA (n-C10:0CoA) + H2O + 2 NADP+  (cytoplasm)
   Genes: Fasn

7. Fatty acyl CoA synthase  n C120CoA (FAS120COA), EC 2.3.1.86
   Decanoyl-CoA (n-C10:0CoA) + 3 H+ + Malonyl-CoA + 2 NADPH → CO2 + CoA + Dodecanoyl-CoA (n-C12:0CoA) + H2O + 2 NADP+  (cytoplasm)
   Genes: Fasn

8. Fatty acyl CoA synthase  n C140CoA (FAS140COA), EC 2.3.1.86
   Dodecanoyl-CoA (n-C12:0CoA) + 3 H+ + Malonyl-CoA + 2 NADPH → CO2 + CoA + H2O + 2 NADP+ + Tetradecanoyl-CoA (n-C14:0CoA)  (cytoplasm)
   Genes: Fasn

9. Fatty acyl CoA synthase  n C160CoA (FAS160COA), EC 2.3.1.86
   3 H+ + Malonyl-CoA + 2 NADPH + Tetradecanoyl-CoA (n-C14:0CoA) → CO2 + CoA + H2O + 2 NADP+ + Palmitoyl-CoA (n-C16:0CoA)  (cytoplasm)
   Genes: Fasn

10. Palmitoyl-CoA desaturase (n-C16:0CoA -> n-C16:1CoA) (DESAT16_2)
   H+ + NADH + O2 + Palmitoyl-CoA (n-C16:0CoA) → 2 H2O + Hexadecenoyl-CoA (n-C16:1CoA) + NAD+  (cytoplasm)
   Genes: Scd1

11. Fatty acyl CoA synthase  n C180CoA (FAS180COA), EC 2.3.1.86
   3 H+ + Malonyl-CoA + 2 NADPH + Palmitoyl-CoA (n-C16:0CoA) → CO2 + CoA + H2O + 2 NADP+ + Stearoyl-CoA (n-C18:0CoA)  (cytoplasm)
   Genes: Fasn

12. Stearoyl-CoA desaturase (n-C18:0CoA -> n-C18:1CoA) (DESAT18_3)
   H+ + NADH + O2 + Stearoyl-CoA (n-C18:0CoA) → 2 H2O + NAD+ + Octadecenoyl-CoA (n-C18:1CoA)  (cytoplasm)
   Genes: Scd1

13. Fatty acyl-CoA desaturase (n-C18:1CoA -> n-C18:2CoA) (DESAT18_6)
   H+ + NADH + O2 + Octadecenoyl-CoA (n-C18:1CoA) → 2 H2O + linoelaidyl coenzyme A + NAD+  (cytoplasm)
   Genes: Fads2

14. Stearoyl-CoA desaturase (n-C18:0CoA -> n-C18:1CoA) (DESAT18_4)
   H+ + NADH + O2 + Stearoyl-CoA (n-C18:0CoA) → 2 H2O + NAD+ + vaccenyl coenzyme A  (cytoplasm)
   Genes: Scd1

15. Fatty acyl-CoA desaturase (n-C18:1CoA -> n-C18:2CoA) (DESAT18_7)
   H+ + NADH + O2 + vaccenyl coenzyme A → 2 H2O + linoelaidyl coenzyme A + NAD+  (cytoplasm)
   Genes: Fads2

16. Stearoyl-CoA desaturase (n-C18:0CoA -> n-C18:1CoA) (DESAT18_5)
   H+ + NADH + O2 + Stearoyl-CoA (n-C18:0CoA) → 2 H2O + NAD+ + trans-Octadec-2-enoyl-CoA  (cytoplasm)
   Genes: Scd1

17. Fatty acyl-CoA desaturase (n-C18:1CoA -> n-C18:2CoA) (DESAT18_8)
   H+ + NADH + O2 + trans-Octadec-2-enoyl-CoA → 2 H2O + linoelaidyl coenzyme A + NAD+  (cytoplasm)
   Genes: Fads2

Genes: Scd1, Fads2, Elovl4, Fasn